Glycerolipid metabolism in Homo sapiens
Subsystem of blankName (saracardoso/Metabolic_Models), a genome-scale metabolic model of Homo sapiens. It holds 74 reactions and 66 genes.

1. MAR00453, EC 1.1.1.1, 1.1.1.2, 1.1.1.21, 1.1.1.72
   glyceraldehyde + H+ + NADPH ⇌ glycerol + NADP+  (cytosol)
   Genes: AKR1B1 or AKR1A1 or ADH6 or ADH1A or ADH7 or ADH1B or ADH5 or AKR1B10 or ADH4 or ADH1C
   Evidence: PMID 11716357, 6753936, 6815419, 8916913, 9693960

2. MAR00456, EC 1.2.1.3
   glyceraldehyde + H2O + NAD+ → glycerate + 2 H+ + NADH  (cytosol)
   Genes: ALDH3A2 or ALDH2 or ALDH1B1 or ALDH9A1 or ALDH7A1
   Evidence: PMID 12705826, 170276, 6189823, 6285247, 8155713 Closed in the default model.

3. MAR00458, EC 1.1.1.1, 1.1.1.2, 1.1.1.21, 1.1.1.72
   glycerol + NADP+ → glyceraldehyde + H+ + NADPH  (mitochondria)
   Genes: AKR1B1 or AKR1A1 or ADH6 or ADH1A or ADH7 or ADH1B or ADH5 or AKR1B10 or ADH4 or ADH1C
   Evidence: PMID 11716357, 6753936, 6815419, 8916913, 9693960 Closed in the default model.

4. MAR00459, EC 1.2.1.3
   glyceraldehyde + H2O + NAD+ → glycerate + 2 H+ + NADH  (mitochondria)
   Genes: ALDH3A2 or ALDH2 or ALDH1B1 or ALDH9A1 or ALDH7A1
   Evidence: PMID 12705826, 170276, 6189823, 6285247, 8155713 Closed in the default model.

5. MAR00486, EC 2.3.1.15
   lauroyl-CoA + sn-glycerol-3-phosphate → 1-acylglycerol-3P-laur + CoA  (cytosol)
   Genes: GPAM or GPAT3 or GPAT4 or GPAT2
   Evidence: PMID 12573444, 17170135, 17389595

6. MAR00487, EC 2.3.1.15
   sn-glycerol-3-phosphate + tridecanoyl-CoA → 1-acylglycerol-3P-tridec + CoA  (cytosol)
   Genes: GPAM or GPAT3 or GPAT4 or GPAT2
   Evidence: PMID 12573444, 17170135, 17389595

7. MAR00488, EC 2.3.1.15
   myristoyl-CoA + sn-glycerol-3-phosphate → 1-acylglycerol-3P-myrist + CoA  (cytosol)
   Genes: GPAM or GPAT3 or GPAT4 or GPAT2
   Evidence: PMID 12573444, 17170135, 17389595

8. MAR00489, EC 2.3.1.15
   (9E)-tetradecenoyl-CoA + sn-glycerol-3-phosphate → 1-acylglycerol-3P-9-tetrade + CoA  (cytosol)
   Genes: GPAM or GPAT3 or GPAT4 or GPAT2
   Evidence: PMID 12573444, 17170135, 17389595

9. MAR00490, EC 2.3.1.15
   (7Z)-tetradecenoyl-CoA + sn-glycerol-3-phosphate → 1-acylglycerol-3P-7-tetrade + CoA  (cytosol)
   Genes: GPAM or GPAT3 or GPAT4 or GPAT2
   Evidence: PMID 12573444, 17170135, 17389595

10. MAR00491, EC 2.3.1.15
   5-tetradecenoyl-CoA + sn-glycerol-3-phosphate → 1-acylglycerol-3P-5-tetrade + CoA  (cytosol)
   Genes: GPAM or GPAT3 or GPAT4 or GPAT2
   Evidence: PMID 12573444, 17170135, 17389595

11. MAR00492, EC 2.3.1.15
   pentadecanoyl-CoA + sn-glycerol-3-phosphate → 1-acylglycerol-3P-pentade + CoA  (cytosol)
   Genes: GPAM or GPAT3 or GPAT4 or GPAT2
   Evidence: PMID 12573444, 17170135, 17389595

12. MAR00493, EC 2.3.1.15
   palmitoyl-CoA + sn-glycerol-3-phosphate → 1-acylglycerol-3P-palm + CoA  (cytosol)
   Genes: GPAM or GPAT3 or GPAT4 or GPAT2
   Evidence: PMID 12573444, 17170135, 17389595

13. MAR00494, EC 2.3.1.15
   palmitoleoyl-CoA + sn-glycerol-3-phosphate → 1-acylglycerol-3P-palmn + CoA  (cytosol)
   Genes: GPAM or GPAT3 or GPAT4 or GPAT2
   Evidence: PMID 12573444, 17170135, 17389595 Closed in the default model.

14. MAR00495, EC 2.3.1.15
   7-hexadecenoyl-CoA + sn-glycerol-3-phosphate → 1-acylglycerol-3P-7-hexade + CoA  (cytosol)
   Genes: GPAM or GPAT3 or GPAT4 or GPAT2
   Evidence: PMID 12573444, 17170135, 17389595

15. MAR00496, EC 2.3.1.15
   heptadecanoyl-CoA + sn-glycerol-3-phosphate → 1-acylglycerol-3P-heptade + CoA  (cytosol)
   Genes: GPAM or GPAT3 or GPAT4 or GPAT2
   Evidence: PMID 12573444, 17170135, 17389595

16. MAR00497, EC 2.3.1.15
   (10Z)-heptadecenoyl-CoA + sn-glycerol-3-phosphate → 1-acylglycerol-3P-10-heptade + CoA  (cytosol)
   Genes: GPAM or GPAT3 or GPAT4 or GPAT2
   Evidence: PMID 12573444, 17170135, 17389595

17. MAR00498, EC 2.3.1.15
   9-heptadecenoyl-CoA + sn-glycerol-3-phosphate → 1-acylglycerol-3P-9-heptade + CoA  (cytosol)
   Genes: GPAM or GPAT3 or GPAT4 or GPAT2
   Evidence: PMID 12573444, 17170135, 17389595

18. MAR00499, EC 2.3.1.15
   sn-glycerol-3-phosphate + stearoyl-CoA → 1-acylglycerol-3P-stea + CoA  (cytosol)
   Genes: GPAM or GPAT3 or GPAT4 or GPAT2
   Evidence: PMID 12573444, 17170135, 17389595

19. MAR00500, EC 2.3.1.15
   (13Z)-octadecenoyl-CoA + sn-glycerol-3-phosphate → 1-acylglycerol-3P-13-octade + CoA  (cytosol)
   Genes: GPAM or GPAT3 or GPAT4 or GPAT2
   Evidence: PMID 12573444, 17170135, 17389595

20. MAR00501, EC 2.3.1.15
   cis-vaccenoyl-CoA + sn-glycerol-3-phosphate → 1-acylglycerol-3P-cis-vac + CoA  (cytosol)
   Genes: GPAM or GPAT3 or GPAT4 or GPAT2
   Evidence: PMID 12573444, 17170135, 17389595

21. MAR00502, EC 2.3.1.15
   oleoyl-CoA + sn-glycerol-3-phosphate → 1-acylglycerol-3P-ol + CoA  (cytosol)
   Genes: GPAM or GPAT3 or GPAT4 or GPAT2
   Evidence: PMID 12573444, 17170135, 17389595

22. MAR00503, EC 2.3.1.15
   (9E)-octadecenoyl-CoA + sn-glycerol-3-phosphate → 1-acylglycerol-3P-9-octade + CoA  (cytosol)
   Genes: GPAM or GPAT3 or GPAT4 or GPAT2
   Evidence: PMID 12573444, 17170135, 17389595

23. MAR00504, EC 2.3.1.15
   (7Z)-octadecenoyl-CoA + sn-glycerol-3-phosphate → 1-acylglycerol-3P-7-octade + CoA  (cytosol)
   Genes: GPAM or GPAT3 or GPAT4 or GPAT2
   Evidence: PMID 12573444, 17170135, 17389595

24. MAR00505, EC 2.3.1.15
   (6Z,9Z)-octadecadienoyl-CoA + sn-glycerol-3-phosphate → 1-acylglycerol-3P-6,9-octa + CoA  (cytosol)
   Genes: GPAM or GPAT3 or GPAT4 or GPAT2
   Evidence: PMID 12573444, 17170135, 17389595

25. MAR00506, EC 2.3.1.15
   nonadecanoyl-CoA + sn-glycerol-3-phosphate → 1-acylglycerol-3P-nanode + CoA  (cytosol)
   Genes: GPAM or GPAT3 or GPAT4 or GPAT2

26. MAR00507, EC 2.3.1.15
   eicosanoyl-CoA + sn-glycerol-3-phosphate → 1-acylglycerol-3P-eico + CoA  (cytosol)
   Genes: GPAM or GPAT3 or GPAT4 or GPAT2
   Evidence: PMID 12573444, 17170135, 17389595

27. MAR00508, EC 2.3.1.15
   (13Z)-eicosenoyl-CoA + sn-glycerol-3-phosphate → 1-acylglycerol-3P-13-eicose + CoA  (cytosol)
   Genes: GPAM or GPAT3 or GPAT4 or GPAT2
   Evidence: PMID 12573444, 17170135, 17389595

28. MAR00509, EC 2.3.1.15
   (11Z)-eicosenoyl-CoA + sn-glycerol-3-phosphate → 1-acylglycerol-3P-11-eico + CoA  (cytosol)
   Genes: GPAM or GPAT3 or GPAT4 or GPAT2
   Evidence: PMID 12573444, 17170135, 17389595

29. MAR00510, EC 2.3.1.15
   9-eicosenoyl-CoA + sn-glycerol-3-phosphate → 1-acylglycerol-3P-9-eicose + CoA  (cytosol)
   Genes: GPAM or GPAT3 or GPAT4 or GPAT2
   Evidence: PMID 12573444, 17170135, 17389595

30. MAR00511, EC 2.3.1.15
   (8Z,11Z)-eicosadienoyl-CoA + sn-glycerol-3-phosphate → 1-acylglycerol-3P-8,11-eico + CoA  (cytosol)
   Genes: GPAM or GPAT3 or GPAT4 or GPAT2
   Evidence: PMID 12573444, 17170135, 17389595

31. MAR00512, EC 2.3.1.15
   (5Z,8Z,11Z)-eicosatrienoyl-CoA + sn-glycerol-3-phosphate → 1-acylglycerol-3P-5,8,11-eico + CoA  (cytosol)
   Genes: GPAM or GPAT3 or GPAT4 or GPAT2
   Evidence: PMID 12573444, 17170135, 17389595

32. MAR00513, EC 2.3.1.15
   heneicosanoyl-CoA + sn-glycerol-3-phosphate → 1-acylglycerol-3P-heneico + CoA  (cytosol)
   Genes: GPAM or GPAT3 or GPAT4 or GPAT2

33. MAR00514, EC 2.3.1.15
   docosanoyl-CoA + sn-glycerol-3-phosphate → 1-acylglycerol-3P-docosa + CoA  (cytosol)
   Genes: GPAM or GPAT3 or GPAT4 or GPAT2
   Evidence: PMID 12573444, 17170135, 17389595

34. MAR00515, EC 2.3.1.15
   (13Z)-docosenoyl-CoA + sn-glycerol-3-phosphate → 1-acylglycerol-3P-13-docose + CoA  (cytosol)
   Genes: GPAM or GPAT3 or GPAT4 or GPAT2
   Evidence: PMID 12573444, 17170135, 17389595

35. MAR00516, EC 2.3.1.15
   (11Z)-docosenoyl-CoA + sn-glycerol-3-phosphate → 1-acylglycerol-3P-11-docose + CoA  (cytosol)
   Genes: GPAM or GPAT3 or GPAT4 or GPAT2
   Evidence: PMID 12573444, 17170135, 17389595

36. MAR00517, EC 2.3.1.15
   sn-glycerol-3-phosphate + tricosanoyl-CoA → 1-acylglycerol-3P-trico + CoA  (cytosol)
   Genes: GPAM or GPAT3 or GPAT4 or GPAT2
   Evidence: PMID 12573444, 17170135, 17389595

37. MAR00518, EC 2.3.1.15
   sn-glycerol-3-phosphate + tetracosanoyl-CoA → 1-acylglycerol-3P-tetraco + CoA  (cytosol)
   Genes: GPAM or GPAT3 or GPAT4 or GPAT2
   Evidence: PMID 12573444, 17170135, 17389595

38. MAR00519, EC 2.3.1.15
   (15Z)-tetracosenoyl-CoA + sn-glycerol-3-phosphate → 1-acylglycerol-3P-15-tetra + CoA  (cytosol)
   Genes: GPAM or GPAT3 or GPAT4 or GPAT2
   Evidence: PMID 12573444, 17170135, 17389595

39. MAR00520, EC 2.3.1.15
   hexacosanoyl-CoA + sn-glycerol-3-phosphate → 1-acylglycerol-3P-hexacosa + CoA  (cytosol)
   Genes: GPAM or GPAT3 or GPAT4 or GPAT2
   Evidence: PMID 12573444, 17170135, 17389595

40. MAR00521, EC 2.3.1.15
   hexacosenoyl-CoA + sn-glycerol-3-phosphate → 1-acylglycerol-3P-hexecose + CoA  (cytosol)
   Genes: GPAM or GPAT3 or GPAT4 or GPAT2
   Evidence: PMID 12573444, 17170135, 17389595

41. MAR00522, EC 2.3.1.15
   linolenoyl-CoA + sn-glycerol-3-phosphate → 1-acylglycerol-3P-linolen + CoA  (cytosol)
   Genes: GPAM or GPAT3 or GPAT4 or GPAT2
   Evidence: PMID 12573444, 17170135, 17389595

42. MAR00523, EC 2.3.1.15
   (6Z,9Z,12Z,15Z)-octadecatetraenoyl-CoA + sn-glycerol-3-phosphate → 1-acylglycerol-3P-6,9,12,15-octa + CoA  (cytosol)
   Genes: GPAM or GPAT3 or GPAT4 or GPAT2
   Evidence: PMID 12573444, 17170135, 17389595

43. MAR00524, EC 2.3.1.15
   (8Z,11Z,14Z,17Z)-eicosatetraenoyl-CoA + sn-glycerol-3-phosphate → 1-acylglycerol-3P-8,11,14,17-eico + CoA  (cytosol)
   Genes: GPAM or GPAT3 or GPAT4 or GPAT2
   Evidence: PMID 12573444, 17170135, 17389595

44. MAR00525, EC 2.3.1.15
   (5Z,8Z,11Z,14Z,17Z)-eicosapentaenoyl-CoA + sn-glycerol-3-phosphate → 1-acylglycerol-3P-5,8,11,14,17-eico + CoA  (cytosol)
   Genes: GPAM or GPAT3 or GPAT4 or GPAT2
   Evidence: PMID 12573444, 17170135, 17389595

45. MAR00526, EC 2.3.1.15
   (7Z,10Z,13Z,16Z,19Z)-docosapentaenoyl-CoA + sn-glycerol-3-phosphate → 1-acylglycerol-3P-7,10,13,16,19-docosa + CoA  (cytosol)
   Genes: GPAM or GPAT3 or GPAT4 or GPAT2
   Evidence: PMID 12573444, 17170135, 17389595

46. MAR00527, EC 2.3.1.15
   (9Z,12Z,15Z,18Z,21Z)-tetracosapentaenoyl-CoA + sn-glycerol-3-phosphate → 1-acylglycerol-3P-9,12,15,18,21-tetra + CoA  (cytosol)
   Genes: GPAM or GPAT3 or GPAT4 or GPAT2
   Evidence: PMID 12573444, 17170135, 17389595

47. MAR00528, EC 2.3.1.15
   (6Z,9Z,12Z,15Z,18Z,21Z)-tetracosahexaenoyl-CoA + sn-glycerol-3-phosphate → 1-acylglycerol-3P-6,9,12,15,18,21-tetra + CoA  (cytosol)
   Genes: GPAM or GPAT3 or GPAT4 or GPAT2
   Evidence: PMID 12573444, 17170135, 17389595

48. MAR00529, EC 2.3.1.15
   (4Z,7Z,10Z,13Z,16Z,19Z)-docosahexaenoyl-CoA + sn-glycerol-3-phosphate → 1-acylglycerol-3P-4,7,10,13,16,19-doco + CoA  (cytosol)
   Genes: GPAM or GPAT3 or GPAT4 or GPAT2
   Evidence: PMID 12573444, 17170135, 17389595

49. MAR00530, EC 2.3.1.15
   (11Z,14Z,17Z)-eicosatrienoyl-CoA + sn-glycerol-3-phosphate → 1-acylglycerol-3P-11,14,17-eico + CoA  (cytosol)
   Genes: GPAM or GPAT3 or GPAT4 or GPAT2
   Evidence: PMID 12573444, 17170135, 17389595

50. MAR00531, EC 2.3.1.15
   13,16,19-docosatrienoyl-CoA + sn-glycerol-3-phosphate → 1-acylglycerol-3P-13,16,19-doco + CoA  (cytosol)
   Genes: GPAM or GPAT3 or GPAT4 or GPAT2
   Evidence: PMID 12573444, 17170135, 17389595

51. MAR00532, EC 2.3.1.15
   10,13,16,19-docosatetraenoyl-CoA + sn-glycerol-3-phosphate → 1-acylglycerol-3P-10,13,16,19-doco + CoA  (cytosol)
   Genes: GPAM or GPAT3 or GPAT4 or GPAT2
   Evidence: PMID 12573444, 17170135, 17389595

52. MAR00533, EC 2.3.1.15
   12,15,18,21-tetracosatetraenoyl-CoA + sn-glycerol-3-phosphate → 1-acylglycerol-3P-12,15,18,21-tetra + CoA  (cytosol)
   Genes: GPAM or GPAT3 or GPAT4 or GPAT2
   Evidence: PMID 12573444, 17170135, 17389595

53. MAR00534, EC 2.3.1.15
   linoleoyl-CoA + sn-glycerol-3-phosphate → 1-acylglycerol-3P-lin + CoA  (cytosol)
   Genes: GPAM or GPAT3 or GPAT4 or GPAT2
   Evidence: PMID 12573444, 17170135, 17389595

54. MAR00535, EC 2.3.1.15
   gamma-linolenoyl-CoA + sn-glycerol-3-phosphate → 1-acylglycerol-3P-gamma-lin + CoA  (cytosol)
   Genes: GPAM or GPAT3 or GPAT4 or GPAT2
   Evidence: PMID 12573444, 17170135, 17389595

55. MAR00536, EC 2.3.1.15
   dihomo-gamma-linolenoyl-CoA + sn-glycerol-3-phosphate → 1-acylglycerol-3P-dihomo-gamma + CoA  (cytosol)
   Genes: GPAM or GPAT3 or GPAT4 or GPAT2
   Evidence: PMID 12573444, 17170135, 17389595

56. MAR00537, EC 2.3.1.15
   arachidonyl-CoA + sn-glycerol-3-phosphate → 1-acylglycerol-3P-arach + CoA  (cytosol)
   Genes: GPAM or GPAT3 or GPAT4 or GPAT2
   Evidence: PMID 12573444, 17170135, 17389595

57. MAR00538, EC 2.3.1.15
   (7Z,10Z,13Z,16Z)-docosatetraenoyl-CoA + sn-glycerol-3-phosphate → 1-acylglycerol-3P-7,10,13,16-docosa + CoA  (cytosol)
   Genes: GPAM or GPAT3 or GPAT4 or GPAT2
   Evidence: PMID 12573444, 17170135, 17389595

58. MAR00539, EC 2.3.1.15
   (9Z,12Z,15Z,18Z)-tetracosatetraenoyl-CoA + sn-glycerol-3-phosphate → 1-acylglycerol-3P-9,12,15,18-tetraco + CoA  (cytosol)
   Genes: GPAM or GPAT3 or GPAT4 or GPAT2
   Evidence: PMID 12573444, 17170135, 17389595

59. MAR00540, EC 2.3.1.15
   (6Z,9Z,12Z,15Z,18Z)-tetracosapentaenoyl-CoA + sn-glycerol-3-phosphate → 1-acylglycerol-3P-6,9,12,15,18-tetraco + CoA  (cytosol)
   Genes: GPAM or GPAT3 or GPAT4 or GPAT2
   Evidence: PMID 12573444, 17170135, 17389595

60. MAR00541, EC 2.3.1.15
   (4Z,7Z,10Z,13Z,16Z)-docosapentaenoyl-CoA + sn-glycerol-3-phosphate → 1-acylglycerol-3P-4,7,10,13,16-docosa + CoA  (cytosol)
   Genes: GPAM or GPAT3 or GPAT4 or GPAT2
   Evidence: PMID 12573444, 17170135, 17389595

61. MAR00542, EC 2.3.1.15
   (11Z,14Z)-eicosadienoyl-CoA + sn-glycerol-3-phosphate → 1-acylglycerol-3P-11,14-eicosa + CoA  (cytosol)
   Genes: GPAM or GPAT3 or GPAT4 or GPAT2
   Evidence: PMID 12573444, 17170135, 17389595

62. MAR00543, EC 2.3.1.15
   (13Z,16Z)-docosadienoyl-CoA + sn-glycerol-3-phosphate → 1-acylglycerol-3P-13,16-docosa + CoA  (cytosol)
   Genes: GPAM or GPAT3 or GPAT4 or GPAT2
   Evidence: PMID 12573444, 17170135, 17389595

63. MAR00544, EC 2.3.1.15
   10,13,16-docosatrienoyl-CoA + sn-glycerol-3-phosphate → 1-acylglycerol-3P-10,13,16-docosa + CoA  (cytosol)
   Genes: GPAM or GPAT3 or GPAT4 or GPAT2
   Evidence: PMID 12573444, 17170135, 17389595

64. MAR00673, EC 2.7.1.94
   1-acylglycerol-LD-TG1 pool + ATP → ADP + H+ + 1-acylglycerol-3P pool  (cytosol)
   Genes: AGK Closed in the default model.

65. MAR00588, EC 2.3.1.51
   1-acylglycerol-3P pool + acyl-CoA pool → CoA + phosphatidate-LD-TAG pool  (cytosol)
   Genes: ABHD5 or AGPAT4 or MBOAT2 or AGPAT5 or AGPAT3 or AGPAT2 or MBOAT1 or LCLAT1 or AGPAT1
   Evidence: PMID 16620771 Closed in the default model.

66. MAR00596, EC 3.1.3.4
   H2O + phosphatidate-LD-TAG pool → 1,2-diacylglycerol-LD-TAG pool + Pi  (cytosol)
   Genes: PLPP1 or LPIN2 or PLPPR2 or PLPPR4 or PLPPR3 or LPIN3 or LPIN1 or PLPP2 or PLPP5 or PLPP3 or PLPP4
   Evidence: PMID 15258914, 8403799 Closed in the default model.

67. MAR00674, EC 2.7.1.94
   1-acylglycerol-LD-PC pool + ATP → ADP + H+ + 1-acylglycerol-3P pool  (cytosol)
   Genes: AGK Closed in the default model.

68. MAR00675, EC 2.7.1.94
   1-acylglycerol-LD-PE pool + ATP → ADP + H+ + 1-acylglycerol-3P pool  (cytosol)
   Genes: AGK

69. MAR00676, EC 2.7.1.94
   1-acylglycerol-LD-PS pool + ATP → ADP + H+ + 1-acylglycerol-3P pool  (cytosol)
   Genes: AGK Closed in the default model.

70. MAR00677, EC 2.7.1.94
   1-acylglycerol-LD-PI pool + ATP → ADP + H+ + 1-acylglycerol-3P pool  (cytosol)
   Genes: AGK

71. MAR00678, EC 2.7.1.94
   1-acylglycerol-LD-SM pool + ATP → ADP + H+ + 1-acylglycerol-3P pool  (cytosol)
   Genes: AGK Closed in the default model.

72. MAR04296, EC 4.2.3.2
   ethanolamine-phosphate + H2O → acetaldehyde + H+ + NH3 + Pi  (cytosol)
   Genes: ETNPPL
   Evidence: PMID 5498429 Closed in the default model.

73. MAR04390, EC 3.1.3.1
   DHAP + H2O → glycerone + Pi  (extracellular)
   Genes: ALPL or ALPP or ALPG or ALPI
   Evidence: PMID 1730777, 3042787 Closed in the default model.

74. MAR05254, EC 3.1.1.4
   H2O + PC-LD pool → 2-lysolecithin pool + H+ + fatty acid pool  (lysosome)
   Genes: PLA2G10 or PLA2G3 or PLA2G4C or PLA2G4A or PLA2G2D or PLA2G12A or PLA2G5 or PLA2G12B or PLA2G2F or PLA2G4D or PLB1 or PLA2G4F or JMJD7-PLA2G4B or PLA2G1B or PLAAT3 or PLA2G6 or PLA2G2C or PLA2G4E or PLA2G2A or PLA2G2E or PLA2G4B
   Evidence: PMID 11275266, 14744027, 7356635 Closed in the default model.